One subsystem of SRR9206252.asm1 (Gibbons-Lab/2021_microbiome_course_data), a genome-scale metabolic model of an organism or community that the file does not name: 14 reactions and 19 genes.
The model file names no subsystems; reactions are grouped by the subsystem or pathway that their identifiers have in BiGG, VMH, KEGG or MetaCyc, so a group may be only a fragment of its pathway.

1. (S)-alpha-hydroxyglutarate dehydrogenase, EC 1.1.1.272, 1.1.1.399
   (S)-2-Hydroxyglutarate + Nicotinamide adenine dinucleotide <=> 2-Oxoglutarate + H+ + Nicotinamide adenine dinucleotide - reduced  (cytosol)
   Genes: k141_89_36

2. D-serine dehydrogenase
   Nicotinamide adenine dinucleotide phosphate + D-Serine <=> 2-Aminomalonate semialdehyde + H+ + Nicotinamide adenine dinucleotide phosphate - reduced  (cytosol)
   Genes: k141_36_31

3. L-serine dehydrogenase, EC 1.1.1.276
   Nicotinamide adenine dinucleotide phosphate + L-Serine <=> 2-Aminomalonate semialdehyde + H+ + Nicotinamide adenine dinucleotide phosphate - reduced  (cytosol)
   Genes: k141_36_31

4. Glycerate kinase, EC 2.7.1.165, 2.7.1.31
   ATP + (R)-Glycerate => D-Glycerate 2-phosphate + ADP + H+  (cytosol)
   Genes: k141_35_149

5. Homoserine dehydrogenase  NADH   irreversible, EC 1.1.1.3
   L-Aspartate 4-semialdehyde + H+ + Nicotinamide adenine dinucleotide - reduced => L-Homoserine + Nicotinamide adenine dinucleotide  (cytosol)
   Genes: k141_31_40

6. Phosphoglycerate dehydrogenase, EC 1.1.1.95
   3-Phospho-D-glycerate + Nicotinamide adenine dinucleotide => 3-Phosphohydroxypyruvate + H+ + Nicotinamide adenine dinucleotide - reduced  (cytosol)
   Genes: k141_142_12 or k141_59_47 or k141_89_100 or k141_89_36 or (k141_142_12 and k141_89_36)

7. Phosphoserine transaminase, EC 2.6.1.52
   3-Phosphohydroxypyruvate + L-Glutamate => 2-Oxoglutarate + O-Phospho-L-serine  (cytosol)
   Genes: k141_17_49 or k141_89_99

8. Phosphoserine phosphatase (L-serine), EC 3.1.3.3
   H2O + O-Phospho-L-serine => Phosphate + L-Serine  (cytosol)
   Genes: k141_53_47

9. Glycine hydroxymethyltransferase, reversible, EC 2.1.2.1
   L-Serine + 5,6,7,8-Tetrahydrofolate <=> Glycine + H2O + 5,10-Methylenetetrahydrofolate  (cytosol)
   Genes: k141_69_90

10. Glycine C-acetyltransferase, EC 2.3.1.29, 2.3.1.37
   Acetyl-CoA + Glycine <=> L-2-Amino-3-oxobutanoate + Coenzyme A  (cytosol)
   Genes: k141_83_12

11. L-serine deaminase, EC 4.3.1.15, 4.3.1.17, 4.3.1.19
   L-Serine => Ammonium + Pyruvate  (cytosol)
   Genes: k141_57_136 or k141_74_31

12. Sarcosine oxidase, EC 1.5.3.1
   H2O + O2 + Sarcosine => Formaldehyde + Glycine + Hydrogen peroxide  (cytosol)
   Genes: k141_23_91

13. D-serine deaminase, EC 4.3.1.18
   D-Serine => Ammonium + Pyruvate  (cytosol)
   Genes: k141_57_136

14. L-threonine dehydrogenase, EC 1.1.1.103
   Nicotinamide adenine dinucleotide + L-Threonine => L-2-Amino-3-oxobutanoate + H+ + Nicotinamide adenine dinucleotide - reduced  (cytosol)
   Genes: k141_159_5 or k141_23_95 or k141_45_30 or k141_83_13

Subsystem: Glycine and Serine Metabolism